One subsystem of Path2Models BMID000000141352, a genome-scale metabolic model of Eggerthella sp. (strain YY7918): 1 reaction and 2 genes.
The model assigns no subsystems; reactions are grouped by the KEGG pathway of their KEGG reaction, so a group may be only a fragment of its pathway. Arrows are two-way because the pipeline did not curate directions.

1. sedoheptulose-7-phosphate:D-glyceraldehyde-3-phosphate glycolaldehydetransferase, EC 2.2.1.-, 2.2.1.1
   sedoheptulose 7-phosphate(2-) + 1-deoxy-1-imino-D-erythrose 4-phosphate ⇌ 3-amino-3-deoxy-D-fructose 6-phosphate + D-ribose 5-phosphate  (intracellular)
   Genes: EGYY_19750 or EGYY_19760

Genes: EGYY_19750, EGYY_19760

Subsystem: Biosynthesis of ansamycins